AGORA2 Helicobacter pylori Hp P 25d: Cell wall biosynthesis
Organism: Helicobacter pylori Hp P 25d
35 reactions and 26 genes.
Reactions are grouped by the subsystem they have in other AGORA2 strains.

- CMP + 2 H+ + Plasmenylethanolamine <=> 1-Alkenyl-2-acylglycerol + CDP-ethanolamine(1-) in the cytoplasm. R07384, encoded by WP_000967151.1 or AYS40_RS04250.
- Ethanolamine => Acetaldehyde + Ammonium in the cytoplasm. Ethanolamine ammonia-lyase (EC 4.3.1.7), encoded by WP_000893832.1 or AYS40_RS07575.
- Acetyl-CoA + D-Glucosamine 1-phosphate => N-Acetyl-D-glucosamine 1-phosphate + CoA + H+ in the cytoplasm. glucosamine-1-phosphate N-acetyltransferase (EC 2.3.1.157), encoded by 992112.3.1071_5_4.peg.
- ATP + Ammonium + Undecaprenyl-diphospho-N-acetylmuramoyl-(N-acetylglucosamine)-L-alanyl-D-glutamyl-L-lysyl-D-alanyl-D-alanine => ADP + H+ + phosphate + Undecaprenyl-diphospho-N-acetylmuramoyl-(N-acetylglucosamine)-L-alanyl-D-glutaminyl-L-lysyl-D-alanyl-D-alanine in the cytoplasm. glutamine synthetase (uaaAgld) (EC 6.3.1.2), encoded by AYS40_RS04335.
- Glycerol 3-phosphate + fa6coa,Iso-C16:0 CoA Isohexadecanoyl-CoA <=> 1-hexadecanoyl-sn-glycerol 3-phosphate + CoA in the cytoplasm. Hexadecanoyl(palmitoyl)-glycerol-3-phosphate O-acyltransferase, encoded by WP_001901724.1 or (AYS40_RS00530 and AYS40_RS02180).
- D-Glucosamine 1-phosphate <=> D-Glucosamine 6-phosphate in the cytoplasm. phosphoglucosamine mutase (EC 5.4.2.10), encoded by 992112.3.300_3.peg or 992112.3.557_3.peg.
- Glycerol 3-phosphate + Stearoyl-CoA (n-C18:0CoA) => 1-octadecanoyl-sn-glycerol 3-phosphate + CoA in the cytoplasm. Stearoyl-glycerol-3-phosphate O-acyltransferase, encoded by WP_001901724.1 or (AYS40_RS00530 and AYS40_RS02180).
- Glycerol 3-phosphate + Tetradecanoyl-CoA (n-C14:0CoA) <=> 1-tetradecanoyl-sn-glycerol 3-phosphate + CoA in the cytoplasm. Tetradecanoyl-CoA(myristoyl)-glycerol-3-phosphate O-acyltransferase, encoded by WP_001901724.1 or (AYS40_RS02180 and AYS40_RS00530).
- dTDP-4-dehydro-6-deoxy-alpha-D-glucose(2-) => dTDP-4-dehydro-6-deoxy-L-mannose(2-) in the cytoplasm. DTDP-4-Dehydrorhamnose 3, 5-Epimerase (EC 5.1.3.13), no gene assigned.
- Myristoyllipoteichoic acid (n=24), linked, unsubstituted + 24 UDP-N-acetyl-alpha-D-glucosamine(2-) <=> 24 H+ + Myristoyllipoteichoic acid (n=24), linked, N-acetyl-D-glucosamine + 24 UDP in the cytoplasm. myristoyl-lipoteichoic acid synthesis (n=24), linked, N-acetylglucosamine substituted (EC 2.7.8.-), encoded by AYS40_RS00995.
- Palmitoyllipoteichoic acid (n=24), linked, unsubstituted + 24 UDP-N-acetyl-alpha-D-glucosamine(2-) <=> 24 H+ + Palmitoyllipoteichoic acid (n=24), linked, N-acetyl-D-glucosamine + 24 UDP in the cytoplasm. palmitoyl-lipoteichoic acid synthesis (n=24), linked, N-acetylglucosamine substituted (EC 2.7.8.-), encoded by AYS40_RS00995.
- Stearoyllipoteichoic acid (n=24), linked, unsubstituted + 24 UDP-N-acetyl-alpha-D-glucosamine(2-) <=> 24 H+ + Stearoyllipoteichoic acid (n=24), linked, N-acetyl-D-glucosamine + 24 UDP in the cytoplasm. stearoyl-lipoteichoic acid synthesis (n=24), linked, N-acetylglucosamine substituted (EC 2.7.8.-), encoded by AYS40_RS00995.
- Anteisopentadecanoyllipoteichoic acid (n=24), linked, unsubstituted + 24 UDP-N-acetyl-alpha-D-glucosamine(2-) <=> Anteisopentadecanoyllipoteichoic acid (n=24), linked, N-acetyl-D-glucosamine + 24 H+ + 24 UDP in the cytoplasm. anteisopentadecanoyl-lipoteichoic acid synthesis (n=24), linked, N-acetylglucosamine substituted (EC 2.7.8.-), encoded by AYS40_RS00995.
- Anteisoheptadecanoyllipoteichoic acid (n=24), linked, unsubstituted + 24 UDP-N-acetyl-alpha-D-glucosamine(2-) <=> Anteisoheptadecanoyllipoteichoic acid (n=24), linked, N-acetyl-D-glucosamine + 24 H+ + 24 UDP in the cytoplasm. anteisoheptadecanoyl-lipoteichoic acid synthesis (n=24), linked, N-acetylglucosamine substituted (EC 2.7.8.-), encoded by AYS40_RS00995.
- Isotetradecanoyllipoteichoic acid (n=24), linked, unsubstituted + 24 UDP-N-acetyl-alpha-D-glucosamine(2-) <=> 24 H+ + Isotetradecanoyllipoteichoic acid (n=24), linked, N-acetyl-D-glucosamine + 24 UDP in the cytoplasm. isotetradecanoyl-lipoteichoic acid synthesis (n=24), linked, N-acetylglucosamine substituted (EC 2.7.8.-), encoded by AYS40_RS00995.
- Isopentadecanoyllipoteichoic acid (n=24), linked, unsubstituted + 24 UDP-N-acetyl-alpha-D-glucosamine(2-) <=> 24 H+ + Isopentadecanoyllipoteichoic acid (n=24), linked, N-acetyl-D-glucosamine + 24 UDP in the cytoplasm. isopentadecanoyl-lipoteichoic acid synthesis (n=24), linked, N-acetylglucosamine substituted (EC 2.7.8.-), encoded by AYS40_RS00995.
- Isohexadecanoyllipoteichoic acid (n=24), linked, unsubstituted + 24 UDP-N-acetyl-alpha-D-glucosamine(2-) <=> 24 H+ + Isohexadecanoyllipoteichoic acid (n=24), linked, N-acetyl-D-glucosamine + 24 UDP in the cytoplasm. isohexadecanoyl-lipoteichoic acid synthesis (n=24), linked, N-acetylglucosamine substituted (EC 2.7.8.-), encoded by AYS40_RS00995.
- Isoheptadecanoyllipoteichoic acid (n=24), linked, unsubstituted + 24 UDP-N-acetyl-alpha-D-glucosamine(2-) <=> 24 H+ + Isoheptadecanoyllipoteichoic acid (n=24), linked, N-acetyl-D-glucosamine + 24 UDP in the cytoplasm. isoheptadecanoyl-lipoteichoic acid synthesis (n=24), linked, N-acetylglucosamine substituted (EC 2.7.8.-), encoded by AYS40_RS00995.
- H+ + NADPH + UDP-N-acetyl-3-O-(1-carboxyvinyl)-D-glucosamine => NADP+ + UDP-N-acetylmuramate in the cytoplasm. UDP-N-acetylenolpyruvoylglucosamine reductase (EC 1.1.1.158), encoded by WP_000890997.1 or AYS40_RS00060.
- L-alanine + ATP + UDP-N-acetylmuramate => ADP + H+ + phosphate + UDP-N-acetylmuramoyl-L-alanine in the cytoplasm. UDP-N-acetylmuramoyl-L-alanine synthetase (EC 6.3.2.8), encoded by AYS40_RS04905 or WP_000897460.1.
- ATP + D-Glutamate + UDP-N-acetylmuramoyl-L-alanine => ADP + H+ + phosphate + UDP-N-acetylmuramoyl-L-alanyl-D-glutamate in the cytoplasm. UDP-N-acetylmuramoyl-L-alanyl-D-glutamate synthetase (EC 6.3.2.9), encoded by AYS40_RS04255 or WP_000703506.1.
- ATP + L-lysine + UDP-N-acetylmuramoyl-L-alanyl-D-glutamate <=> ADP + H+ + phosphate + UDP-N-acetylmuramoyl-L-alanyl-alpha-D-glutamyl-L-lysine in the cytoplasm. UDP-N-acetylmuramoyl-L-alanyl-D-glutamate:L-lysine ligase, encoded by WP_000816561.1 or AYS40_RS05580.
- meso-2,6-Diaminoheptanedioate + ATP + UDP-N-acetylmuramoyl-L-alanyl-D-glutamate => ADP + H+ + phosphate + UDP-N-acetylmuramoyl-L-alanyl-D-gamma-glutamyl-meso-2,6-diaminopimelate in the cytoplasm. UDP-N-acetylmuramoyl-L-alanyl-D-glutamyl-meso-2,6-diaminopimelate synthetase (EC 6.3.2.13), encoded by AYS40_RS00450.
- D-Alanyl-D-alanine + ATP + UDP-N-acetylmuramoyl-L-alanyl-D-gamma-glutamyl-meso-2,6-diaminopimelate => ADP + H+ + phosphate + UDP-N-acetylmuramoyl-L-alanyl-D-glutamyl-meso-2,6-diaminopimeloyl-D-alanyl-D-alanine in the cytoplasm. UDP-N-acetylmuramoyl-L-alanyl-D-glutamyl-meso-2,6-diaminopimeloyl-D-alanyl-D-alanine synthetase (EC 6.3.2.15), no gene assigned.
- Undecaprenyl phosphate + UDP-N-acetylmuramoyl-L-alanyl-D-glutamyl-meso-2,6-diaminopimeloyl-D-alanyl-D-alanine => Undecaprenyl-diphospho-N-acetylmuramoyl-L-alanyl-D-glutamyl-meso-2,6-diaminopimeloyl-D-alanyl-D-alanine + UMP in the cytoplasm. phospho-N-acetylmuramoyl-pentapeptide-transferase (meso-2,6-diaminopimelate) (EC 2.7.8.13), encoded by AYS40_RS04250 or WP_000967151.1.
- UDP-N-acetyl-alpha-D-glucosamine(2-) + Undecaprenyl-diphospho-N-acetylmuramoyl-L-alanyl-D-glutamyl-meso-2,6-diaminopimeloyl-D-alanyl-D-alanine => H+ + Undecaprenyl-diphospho-N-acetylmuramoyl-(N-acetylglucosamine)-L-ala-D-glu-meso-2,6-diaminopimeloyl-D-ala-D-ala + UDP in the cytoplasm. UDP-N-acetylglucosamine-N-acetylmuramyl-(pentapeptide)pyrophosphoryl-undecaprenol N-acetylglucosamine transferase (EC 2.4.1.227), encoded by WP_000666629.1 or AYS40_RS03280.
- ATP + Ammonium + Undecaprenyl-diphospho-N-acetylmuramoyl-(N-acetylglucosamine)-L-ala-D-glu-meso-2,6-diaminopimeloyl-D-ala-D-ala => ADP + H+ + phosphate + Undecaprenyl-diphospho-N-acetylmuramoyl-(N-acetylglucosamine)-L-alanyl-D-glutaminyl-meso-2,6-diaminopimeloyl-D-alanyl-D-alanine in the cytoplasm. glutamine synthetase (uaagmda) (EC 6.3.1.2), encoded by AYS40_RS04335.
- Peptidoglycan polymer (n-1 subunits) + H+ + Undecaprenyl-diphospho-N-acetylmuramoyl-(N-acetylglucosamine)-L-ala-D-glu-meso-2,6-diaminopimeloyl-D-ala-D-ala => Peptidoglycan polymer (n subunits) + CO2 + Undecaprenyl diphosphate in the cytoplasm. Peptidoglycan subunit synthesis, encoded by AYS40_RS04770.
- H2O + Undecaprenyl diphosphate => H+ + phosphate + Undecaprenyl phosphate in the cytoplasm. undecaprenyl-diphosphatase (EC 3.6.1.27), no gene assigned.
- UDP-N-acetyl-alpha-D-glucosamine(2-) + Undecaprenyl phosphate => UMP + Undecaprenyl diphospho N-acetyl-glucosamine in the cytoplasm. UDP-N-acetylglucosamine:undecaprenylphosphate N-acetylglucosamine -1-phosphate transferase (EC 2.7.8.33), encoded by AYS40_RS00995.
- UDP-N-acetylmuramoyl-L-alanyl-gamma-D-glutamyl-L-lysyl-D-alanyl-D-alanine + Undecaprenyl phosphate => Undecaprenyl-diphospho-N-acetylmuramoyl-L-alanyl-gamma-D-glutamyl-L-lysyl-D-alanyl-D-alanine + UMP in the cytoplasm. phospho-N-acetylmuramoyl-pentapeptide-transferase (gamma-glutamate) (EC 2.7.8.13), encoded by WP_000967151.1 or AYS40_RS04250.
- Undecaprenyl-diphospho-N-acetylmuramoyl-L-alanyl-gamma-D-glutamyl-L-lysyl-D-alanyl-D-alanine + UDP-N-acetyl-alpha-D-glucosamine(2-) => H+ + Undecaprenyl-diphospho-N-acetylmuramoyl-(N-acetylglucosamine)-L-alanyl-gamma-D-glutamyl-L-lysyl-D-alanyl-D-alanine + UDP in the cytoplasm. UDP-N-acetylglucosamine-N-acetylmuramyl-(pentapeptide)pyrophosphoryl-undecaprenol N-acetylglucosamine transferase (EC 2.4.1.227), encoded by WP_000666629.1 or AYS40_RS03280.
- ATP + Ammonium + Undecaprenyl-diphospho-N-acetylmuramoyl-(N-acetylglucosamine)-L-alanyl-gamma-D-glutamyl-L-lysyl-D-alanyl-D-alanine => ADP + H+ + phosphate + Undecaprenyl-diphospho-N-acetylmuramoyl-(N-acetylglucosamine)-L-alanyl-D-isoglutaminyl-L-lysyl-D-alanyl-D-alanine in the cytoplasm. glutamine synthetase (uaaGgla) (EC 6.3.1.2), encoded by AYS40_RS04335.
- Farnesyl diphosphate + 8 Isopentenyl diphosphate => 8 Diphosphate + Undecaprenyl diphosphate in the cytoplasm. Undecaprenyl diphosphate synthase (EC 2.5.1.31), encoded by AYS40_RS02940.
- 2-Octaprenyl-6-methoxy-1,4-benzoquinone + S-Adenosyl-L-methionine => 2-Octaprenyl-3-methyl-6-methoxy-1,4-benzoquinone + S-Adenosyl-L-homocysteine + H+ in the cytoplasm. URFGTT (EC 2.1.1.-), encoded by 992112.3.81_13.peg.